One subsystem of Helicobacter typhlonius ATCC BAA 367 (ModelSEED/AGORA2_models), a genome-scale metabolic model of Helicobacter typhlonius: 24 reactions.
The model file names no subsystems; reactions are grouped by the subsystem or pathway that their identifiers have in BiGG, VMH, KEGG or MetaCyc, so a group may be only a fragment of its pathway.

reaction | equation | compartment | EC | gene rule | PMID
acetate diffusion extracellular to periplasm | Acetate [extracellular] <=> Acetate [periplasm] | several | - | - | -
arsenite diffusion extracellular to periplasm | arsenite [extracellular] <=> arsenite [periplasm] | several | - | - | -
calcium(2+) diffusion extracellular to periplasm | calcium(2+) [extracellular] <=> calcium(2+) [periplasm] | several | 3.6.3.8 | - | -
Cadmium diffusion extracellular to periplasm | Cadmium [extracellular] <=> Cadmium [periplasm] | several | - | - | -
L-cysteinylglycine diffusion extracellular to periplasm | L-cysteinylglycine [extracellular] <=> L-cysteinylglycine [periplasm] | several | - | - | -
Chloride diffusion extracellular to periplasm | Chloride [extracellular] <=> Chloride [periplasm] | several | - | - | -
carbon dioxide diffusion extracellular to periplasm | Carbon dioxide [extracellular] <=> Carbon dioxide [periplasm] | several | - | - | -
Co2+ diffusion extracellular to periplasm | Co2+ [extracellular] <=> Co2+ [periplasm] | several | - | - | -
Cu2+ diffusion extracellular to periplasm | Cu2+ [extracellular] <=> Cu2+ [periplasm] | several | - | - | -
Fe2+ diffusion extracellular to periplasm | Fe2+ [extracellular] <=> Fe2+ [periplasm] | several | - | - | -
Fe3+ diffusion extracellular to periplasm | Fe3+ [extracellular] <=> Fe3+ [periplasm] | several | - | - | -
Fumarate diffusion extracellular to periplasm | Fumarate [extracellular] <=> Fumarate [periplasm] | several | - | - | -
Water diffusion extracellular to periplasm | Water [extracellular] <=> Water [periplasm] | several | - | - | -
Hg2+ diffusion extracellular to periplasm | Hg2+ [extracellular] <=> Hg2+ [periplasm] | several | - | - | -
proton diffusion extracellular to periplasm | proton [extracellular] <=> proton [periplasm] | several | - | - | -
potassium diffusion extracellular to periplasm | potassium [extracellular] <=> potassium [periplasm] | several | - | - | -
magnesium diffusion extracellular to periplasm | magnesium [extracellular] <=> magnesium [periplasm] | several | - | - | -
Ammonium diffusion extracellular to periplasm | Ammonium [extracellular] <=> Ammonium [periplasm] | several | - | - | -
O2 diffusion extracellular to periplasm | O2 [extracellular] <=> O2 [periplasm] | several | - | - | -
Ornithine diffusion extracellular to periplasm | Ornithine [extracellular] <=> Ornithine [periplasm] | several | - | - | -
hydrogenphosphate diffusion extracellular to periplasm | hydrogenphosphate [extracellular] <=> hydrogenphosphate [periplasm] | several | - | - | -
sulfate diffusion extracellular to periplasm | sulfate [extracellular] <=> sulfate [periplasm] | several | - | - | -
Spermidine diffusion extracellular to periplasm | Spermidine [extracellular] <=> Spermidine [periplasm] | several | - | - | -
Succinate diffusion extracellular to periplasm | Succinate [extracellular] <=> Succinate [periplasm] | several | - | - | -

Subsystem: Transport, Outer Membrane Porin